KBase model GCF_000214665.1: Terpenoid backbone biosynthesis
Organism: Methylomonas methanica MC09
12 reactions and 7 genes.
The model file names no subsystems; reactions are grouped by the subsystem or pathway that their identifiers have in BiGG, VMH, KEGG or MetaCyc, so a group may be only a fragment of its pathway.

reaction | equation | compartment | EC | gene rule | PMID
rxn04996_c0: dimethyallyl diphosphate:NADP+ oxidoreductase | NADPH + H+ + 1-Hydroxy-2-methyl-2-butenyl 4-diphosphate -> H2O + NADP + DMAPP | cytosol | 1.17.1.2 | METME_RS13365 | -
rxn01213_c0: Dimethylallyl-diphosphate:isopentenyl-diphosphate | Isopentenyldiphosphate + DMAPP -> PPi + H+ + Geranyldiphosphate | cytosol | 2.5.1.1 | METME_RS17385 | -
rxn01466_c0: Geranyl-diphosphate:isopentenyl-diphosphate geranyltrans-transferase | Isopentenyldiphosphate + Geranyldiphosphate -> PPi + H+ + Farnesyldiphosphate | cytosol | 2.5.1.10 | METME_RS17385 | -
rxn09345_c0: Undecaprenyl diphosphate synthase | 8 Isopentenyldiphosphate + Farnesyldiphosphate <-> 8 PPi + 8 H+ + Bactoprenyl diphosphate | cytosol | 2.5.1.31 | METME_RS08230 | -
rxn13477_c0: (2E,6E)-farnesyl-diphosphate:isopentenyl-diphosphate farnesyltranstransferase (adding 3 isopentenyl units) | 3 Isopentenyldiphosphate + Farnesyldiphosphate -> 3 PPi + 3 H+ + all-trans-Hexaprenyl diphosphate | cytosol | 2.5.1.83 | - | -
rxn03958_c0: 1-Deoxy-D-xylulose-5-phosphate isomeroreductase | NADP + 2-C-methyl-D-erythritol4-phosphate <-> NADPH + H+ + 1-deoxy-D-xylulose5-phosphate | cytosol | 1.1.1.267 | METME_RS08240 | -
rxn08352_c0: 1-hydroxy-2-methyl-2-(E)-butenyl 4-diphosphate reductase (dmpp) | NADH + H+ + 1-Hydroxy-2-methyl-2-butenyl 4-diphosphate -> H2O + NAD + DMAPP | cytosol | 1.17.1.2 | METME_RS13365 | -
rxn08756_c0: isopentenyl-diphosphate:NAD+ oxidoreductase | NADH + H+ + 1-Hydroxy-2-methyl-2-butenyl 4-diphosphate -> H2O + NAD + Isopentenyldiphosphate | cytosol | 1.17.1.2 | METME_RS13365 | -
rxn03907_c0: CTP: 2-C-Methyl-D-erythritol 4-phosphate cytidylyltransferase | CTP + 2-C-methyl-D-erythritol4-phosphate <-> PPi + 4--cytidine5-diphospho-2-C-methyl-D-erythritol | cytosol | 2.7.7.60 | METME_RS17115 | -
rxn03908_c0: ATP:4-(Cytidine 5'-diphospho)-2-C-methyl-D-erythritol 2-phosphotransferase | ATP + 4--cytidine5-diphospho-2-C-methyl-D-erythritol <-> ADP + H+ + 2-phospho-4--cytidine5-diphospho-2-C-methyl-D-erythritol | cytosol | 2.7.1.148 | METME_RS19230 | -
rxn03910_c0: 2-Phospho-4-(cytidine 5'-diphospho)-2-C-methyl-D-erythritol CMP-lyase (cyclizing) | 2-phospho-4--cytidine5-diphospho-2-C-methyl-D-erythritol <-> CMP + 2-C-methyl-D-erythritol2-4-cyclodiphosphate | cytosol | 4.6.1.12 | METME_RS17120 | -
rxn04113_c0: isopentenyl-diphosphate:NAD(P)+ oxidoreductase | NADPH + H+ + 1-Hydroxy-2-methyl-2-butenyl 4-diphosphate -> H2O + NADP + Isopentenyldiphosphate | cytosol | 1.17.1.2 | METME_RS13365 | -

Genes: METME_RS13365, METME_RS08240, METME_RS17120, METME_RS19230, METME_RS17115, METME_RS17385, METME_RS08230